One subsystem of Path2Models BMID000000140347, a genome-scale metabolic model of Aggregatibacter actinomycetemcomitans ANH9381: 12 reactions and 14 genes.
The model assigns no subsystems; reactions are grouped by the KEGG pathway of their KEGG reaction, so a group may be only a fragment of its pathway. Arrows are two-way because the pipeline did not curate directions.

1. ATP:FMN adenylyltransferase, EC 2.7.7.2
   H(+) + ATP + flavin mononucleotide <=> diphosphate(3-) + FAD  (intracellular)
   Genes: ANH9381_0108 or MetaCyc_GHNV_101_MONOMER

2. GTP 7,8-8,9-dihydrolase (diphosphate-forming), EC 3.5.4.25
   3 H2O + GTP <=> 2 H(+) + diphosphate(3-) + formate + 2,5-diamino-4-hydroxy-6-(5-phosphonatoribosylamino)pyrimidine(3-)  (intracellular)
   Genes: ANH9381_2067 or MetaCyc_GHNV_1980_MONOMER

3. 2,5-Diamino-6-hydroxy-4-(5-phosphoribosylamino)-pyrimidine 2-aminohydrolase, EC 3.5.4.26
   H(+) + H2O + 2,5-diamino-4-hydroxy-6-(5-phosphonatoribosylamino)pyrimidine(3-) <=> NH4(+) + 5-amino-6-(5-phospho-D-ribosylamino)uracil  (intracellular)
   Genes: ANH9381_1427 or MetaCyc_GHNV_1381_MONOMER

4. 5-amino-6-(5-phosphoribitylamino)uracil:NADP+ 1'-oxidoreductase, EC 1.1.1.193
   H(+) + 5-amino-6-(5-phospho-D-ribosylamino)uracil + NADPH <=> 5-amino-6-(5-phospho-D-ribitylamino)uracil + NADP(+)  (intracellular)
   Genes: ANH9381_1427 or MetaCyc_GHNV_1381_MONOMER

5. R07280, EC 3.1.3.-
   5-amino-6-(D-ribitylamino)uracil + phosphate <=> 5-amino-6-(5-phospho-D-ribitylamino)uracil + H2O  (intracellular)

6. FMNH2:NADP+ oxidoreductase, EC 1.5.1.-, 1.5.1.29, 1.5.1.38, 1.5.1.39
   2 H(+) + flavin mononucleotide + NADPH <=> FMNH2 + NADP(+)  (intracellular)
   Genes: MetaCyc_GHNV_707_MONOMER

7. D-ribulose 5-phosphate formate-lyase (L-3,4-dihydroxybutan-2-one 4-phosphate-forming), EC 4.1.99.12
   H(+) + 1-deoxy-L-glycero-tetrulose 4-phosphate + formate <=> D-ribulose 5-phosphate(2-)  (intracellular)
   Genes: ANH9381_0484 or MetaCyc_GHNV_462_MONOMER

8. riboflavin-5-phosphate phosphohydrolase (acid optimum), EC 3.1.3.-, 3.1.3.2
   H2O + flavin mononucleotide <=> riboflavin + phosphate  (intracellular)
   Genes: ANH9381_0479

9. ATP:riboflavin 5'-phosphotransferase, EC 2.7.1.26
   H(+) + flavin mononucleotide + ADP <=> riboflavin + ATP  (intracellular)
   Genes: ANH9381_0108 or MetaCyc_GHNV_101_MONOMER

10. 6,7-Dimethyl-8-(1-D-ribityl)lumazine:6,7-dimethyl-8-(1-D-ribityl)lumazine 2,3-butanediyltransferase, EC 2.5.1.9
   H(+) + riboflavin + 5-amino-6-(D-ribitylamino)uracil <=> H(+) + 2 6,7-dimethyl-8-(1-D-ribityl)lumazine  (intracellular)
   Genes: ANH9381_1353 or MetaCyc_GHNV_1310_MONOMER

11. 5-amino-6-(D-ribitylamino)uracil butanedionetransferase, EC 2.5.1.78, 2.5.1.9
   H(+) + 6,7-dimethyl-8-(1-D-ribityl)lumazine + 2 H2O + phosphate <=> H(+) + 1-deoxy-L-glycero-tetrulose 4-phosphate + 5-amino-6-(D-ribitylamino)uracil  (intracellular)
   Genes: ANH9381_1322 or MetaCyc_GHNV_1279_MONOMER

12. CTP:riboflavin 5'-phosphotransferase, EC 2.7.1.161
   H(+) + CDP + flavin mononucleotide <=> riboflavin + CTP(3-)  (intracellular)
   Genes: ANH9381_0108

Subsystem: Riboflavin metabolism